Pyrimidine synthesis in Pseudomonas stutzeri DSM 4166
Subsystem of AGORA2 Pseudomonas stutzeri DSM 4166, a genome-scale metabolic model of Pseudomonas stutzeri DSM 4166, version 2.01. It holds 10 reactions and 17 genes.
Reactions are grouped by the subsystem they have in other AGORA2 strains.

1. Carbamoyl-Phosphate Synthase (Glutamine-Hydrolysing) (CBPS), EC 6.3.5.5
   2 ATP + L-glutamine + H2O + Bicarbonate => 2 ADP + Carbamoyl phosphate + L-glutamate + 2 H+ + phosphate  (cytoplasm)
   Genes: 996285.3.3490_1.peg or 996285.3.3491_4.peg

2. aspartate carbamoyltransferase (ASPCT), EC 2.1.3.2
   L-aspartate + Carbamoyl phosphate => N-Carbamoyl-L-aspartate + H+ + phosphate  (cytoplasm)
   Genes: 996285.3.4122_5.peg

3. Dihydroorotase (DHORTS), EC 3.5.2.3
   (S)-dihydroorotate + H2O <=> N-Carbamoyl-L-aspartate + H+  (cytoplasm)
   Genes: 996285.3.1171_6.peg or 996285.3.4123_6.peg

4. CTP Synthase (Glutamine) (CTPS2), EC 6.3.4.2
   ATP + L-glutamine + H2O + UTP => ADP + CTP + L-glutamate + 2 H+ + phosphate  (cytoplasm)
   Genes: 996285.3.1591_19.peg

5. dihydoorotic acid dehydrogenase (quinone8) (DHORD2), EC 1.3.5.2
   (S)-dihydroorotate + Ubiquinone-8 => Orotate + Ubiquinol-8  (cytoplasm)
   Genes: 996285.3.2496_7.peg

6. Orotidine-5-phosphate pyrophosphate phosphoribosyltransferase (OROTPT), EC 2.4.2.10
   Orotate + 5-Phospho-alpha-D-ribose 1-diphosphate => Orotidine 5-phosphate + Diphosphate  (cytoplasm)
   Genes: 996285.3.526_13.peg

7. Orotidine-5-Phosphate Decarboxylase (OMPDC), EC 4.1.1.23
   H+ + Orotidine 5-phosphate => CO2 + UMP  (cytoplasm)
   Genes: 996285.3.2703_14.peg

8. dihydroorotic acid (menaquinone-8) (DHORD5), EC 1.3.5.2
   (S)-dihydroorotate + Menaquinone 8 => Menaquinol 8 + Orotate  (cytoplasm)
   Genes: 996285.3.2496_7.peg

9. thymidine kinase GTPThymidine (TMDK2), EC 2.7.1.21
   GTP + Thymidine => dTMP + GDP + H+  (cytoplasm)

10. yUMP synthetase (YUMPS), EC 4.2.1.70
   alpha-D-Ribose 5-phosphate + uracil <=> H2O + Pseudouridine 5-phosphate  (cytoplasm)
   Genes: (g.3863.peg.2159 and g.3863.peg.92) or (g.3863.peg.3859 and g.3863.peg.1983 and g.3863.peg.135 and g.3863.peg.364 and g.3863.peg.3418 and g.3863.peg.1214)

Genes: 996285.3.4122_5.peg, 996285.3.3490_1.peg, 996285.3.3491_4.peg, 996285.3.1591_19.peg, 996285.3.2496_7.peg, 996285.3.1171_6.peg, 996285.3.4123_6.peg, 996285.3.2703_14.peg, 996285.3.526_13.peg, g.3863.peg.2159, g.3863.peg.92, g.3863.peg.3859, g.3863.peg.1983, g.3863.peg.135, g.3863.peg.364, g.3863.peg.3418, g.3863.peg.1214